modelColonErrors (franciscozorrilla/Chalmers-iGEM2018): Linoleate metabolism
Organism: an organism or community that the file does not name
18 reactions.

- linoleate + O2 -> 9(S)-HPODE in the cytosol. HMR_2437, no gene assigned.
- 9(S)-HPODE + H+ + NADPH -> 9-hydroxyoctadecadienoate + H2O + NADP+ in the cytosol. HMR_2438 (EC 1.14.99.1), no gene assigned.
- linoleate + O2 -> 13(S)-HPODE in the cytosol. Linoleate 13S-Lipoxygenase (EC 1.13.11.12, 1.13.11.33), no gene assigned.
- 13(S)-HPODE + H+ + NADPH -> 13(S)-HODE + H2O + NADP+ in the cytosol. HMR_2441 (EC 1.11.1.9), no gene assigned.
- H+ + linoleate + NADPH + O2 -> 9(10)-EpOME + H2O + NADP+ in the cytosol. HMR_2455 (EC 1.14.14.1), no gene assigned.
- 9(10)-EpOME + H2O -> 9,10-hydroxyoctadec-12(Z)-enoate in the cytosol. HMR_2459 (EC 3.3.2.9, 3.3.2.10), no gene assigned.
- 9,10-hydroxyoctadec-12(Z)-enoate + UDP-glucuronate -> 10-hydroxy-octadec-(12Z)-enoate-9-beta-D-glucuronide + UDP in the cytosol. HMR_2463 (EC 2.4.1.17), no gene assigned.
- H+ + linoleate + NADPH + O2 -> 9(10)-EpOME + H2O + NADP+ in the endoplasmic reticulum. HMR_2456 (EC 1.14.14.1), no gene assigned.
- 9(10)-EpOME + H2O -> 9,10-hydroxyoctadec-12(Z)-enoate in the endoplasmic reticulum. HMR_2460 (EC 3.3.2.9, 3.3.2.10), no gene assigned.
- 9,10-hydroxyoctadec-12(Z)-enoate + UDP-glucuronate -> 10-hydroxy-octadec-(12Z)-enoate-9-beta-D-glucuronide + UDP in the endoplasmic reticulum. HMR_2464 (EC 2.4.1.17), no gene assigned.
- H+ + linoleate + NADPH + O2 -> 12(13)-EpOME + H2O + NADP+ in the cytosol. Unspecific Monooxygenase (EC 1.14.14.1), no gene assigned.
- 12(13)-EpOME + H2O -> 12,13-hydroxyoctadec-9(z)-enoate in the cytosol. HMR_2465 (EC 3.3.2.9, 3.3.2.10), no gene assigned.
- 12,13-hydroxyoctadec-9(z)-enoate + UDP-glucuronate -> 12-hydroxy-13-O-D-glucuronoside-octadec-(9Z)-enoate + UDP in the cytosol. HMR_2467 (EC 2.4.1.17), no gene assigned.
- 12,13-hydroxyoctadec-9(z)-enoate + UDP-glucuronate -> 12-O-D-glucuronoside-13-hydroxyoctadec-(9Z)-enoate + UDP in the cytosol. HMR_2469 (EC 2.4.1.17), no gene assigned.
- H+ + linoleate + NADPH + O2 -> 12(13)-EpOME + H2O + NADP+ in the endoplasmic reticulum. HMR_2458 (EC 1.14.14.1), no gene assigned.
- 12(13)-EpOME + H2O -> 12,13-hydroxyoctadec-9(z)-enoate in the endoplasmic reticulum. HMR_2466 (EC 3.3.2.9, 3.3.2.10), no gene assigned.
- 12,13-hydroxyoctadec-9(z)-enoate + UDP-glucuronate -> 12-hydroxy-13-O-D-glucuronoside-octadec-(9Z)-enoate + UDP in the endoplasmic reticulum. HMR_2468 (EC 2.4.1.17), no gene assigned.
- 12,13-hydroxyoctadec-9(z)-enoate + UDP-glucuronate -> 12-O-D-glucuronoside-13-hydroxyoctadec-(9Z)-enoate + UDP in the endoplasmic reticulum. HMR_2470 (EC 2.4.1.17), no gene assigned.